# Cardiolipin Biosynthesis CL(i-13:0/i-15:0/i-21:0/a-17:0)[rac] (PW598598)

Organism: Bos taurus
Category: Metabolic
Propagated by homology from PW449542

## Summary
Cardiolipin (CL) is an important component of the inner mitochondrial membrane where it constitutes about 20% of the total lipid composition. It is essential for the optimal function of numerous enzymes that are involved in mitochondrial energy metabolism (Wikipedia). Cardiolipin biosynthesis occurs mainly in the mitochondria, but there also exists an alternative synthesis route for CDP-diacylglycerol that takes place in the endoplasmic reticulum. This second route may supplement this pathway. All membrane-localized enzymes are coloured dark green in the image. First, dihydroxyacetone phosphate (or glycerone phosphate) from glycolysis is used by the cytosolic enzyme glycerol-3-phosphate dehydrogenase [NAD(+)] to synthesize sn-glycerol 3-phosphate. Second, the mitochondrial outer membrane enzyme glycerol-3-phosphate acyltransferase esterifies an acyl-group to the sn-1 position of sn-glycerol 3-phosphate to form 1-acyl-sn-glycerol 3-phosphate (lysophosphatidic acid or LPA). Third, the enzyme 1-acyl-sn-glycerol-3-phosphate acyltransferase converts LPA into phosphatidic acid (PA or 1,2-diacyl-sn-glycerol 3-phosphate) by esterifying an acyl-group to the sn-2 position of the glycerol backbone. PA is then transferred to the inner mitochondrial membrane to continue cardiolipin synthesis. Fourth, magnesium-dependent phosphatidate cytidylyltransferase catalyzes the conversion of PA into CDP-diacylglycerol. Fifth, CDP-diacylglycerol--glycerol-3-phosphate 3-phosphatidyltransferase synthesizes phosphatidylglycerophosphate (PGP). Sixth, phosphatidylglycerophosphatase and protein-tyrosine phosphatase dephosphorylates PGP to form phosphatidylglycerol (PG). Last, cardiolipin synthase catalyzes the synthesis of cardiolipin by transferring a phosphatidyl group from a second CDP-diacylglycerol to PG. It requires a divalent metal cation cofactor.

## Reactions among these elements
1. Dihydroxyacetone phosphate + NADH => Glycerol 3-phosphate + NAD; enzyme: Glycerol-3-phosphate dehydrogenase [NAD(+)], cytoplasmic (GPD1)
2. Isotridecanoyl-CoA + Glycerol 3-phosphate => Coenzyme A + LysoPA(i-13:0/0:0); enzyme: Glycerol-3-phosphate acyltransferase
3. LysoPA(i-13:0/0:0) + Isopentadecanoyl-CoA => PA(i-13:0/i-15:0) + Coenzyme A; enzyme: 1-Acyl-sn-glycerol-3-phosphate acyltransferase epsilon
4. Cytidine triphosphate + PA(i-13:0/i-15:0) => Pyrophosphate + CDP-DG(i-13:0/i-15:0); enzyme: Phosphatidate cytidylyltransferase 2
5. CDP-DG(i-13:0/i-15:0) + Glycerol 3-phosphate => PGP(i-13:0/i-15:0) + Cytidine monophosphate; enzyme: CDP-diacylglycerol--glycerol-3-phosphate 3-phosphatidyltransferase, mitochondrial

## Proteins
Glycerol-3-phosphate dehydrogenase [NAD(+)], cytoplasmic (GPD1, Q5EA88); Glycerol-3-phosphate dehydrogenase [NAD(+)], cytoplasmic (GPD1, Q2HJE6); Phosphatidate cytidylyltransferase 2 (CDS2, A0JNC1); CDP-diacylglycerol--glycerol-3-phosphate 3-phosphatidyltransferase, mitochondrial (PGS1, Q2KJ28); Glycerol-3-phosphate acyltransferase; 1-Acyl-sn-glycerol-3-phosphate acyltransferase epsilon; Phosphatidylglycerophosphatase and protein-tyrosine phosphatase 1; Cardiolipin synthase

## Genes in the diagram
GPAM, AGPAT4, PTPMT1, CRLS1

## Metabolites
CDP-DG(i-13:0/i-15:0); CDP-DG(i-21:0/a-17:0); Coenzyme A; Cytidine monophosphate; Cytidine triphosphate; Dihydroxyacetone phosphate; Glycerol 3-phosphate; Hydrogen Ion; Isopentadecanoyl-CoA; Isotridecanoyl-CoA; LysoPA(i-13:0/0:0); NAD; NADH; PA(i-13:0/i-15:0); PG(16:0/16:0); PGP(i-13:0/i-15:0); Phosphate; Pyrophosphate; Water